Path2Models BMID000000141758: Tropane, piperidine and pyridine alkaloid biosynthesis
Organism: Bradyrhizobium sp. (strain BTAi1 / ATCC BAA-1182)
7 reactions and 13 genes.
The model assigns no subsystems; reactions are grouped by the KEGG pathway of their KEGG reaction, so a group may be only a fragment of its pathway. Arrows are two-way because the pipeline did not curate directions.

reaction | equation | compartment | EC | gene rule | PMID
MNXR32168_i: L-Phenylalanine:2-oxoglutarate aminotransferase | 2-oxoglutarate + L-phenylalanine <=> keto-phenylpyruvate + L-glutamate | intracellular | 2.6.1.1, 2.6.1.24, 2.6.1.42, 2.6.1.5, 2.6.1.57, 2.6.1.58, 2.6.1.60, 2.6.1.7, 2.6.1.9 | BBta_0622 or BBta_4224 or BBta_1183 or BBta_3457 or BBta_7238 or BBta_1248 or BBta_1801 or MetaCyc_GJBR_595_MONOMER or MetaCyc_GJBR_4038_MONOMER or MetaCyc_GJBR_1728_MONOMER | -
MNXR8072_i: L-phenylalanine:pyruvate aminotransferase | pyruvate + L-phenylalanine <=> keto-phenylpyruvate + L-alanine zwitterion | intracellular | 2.6.1.58 | BBta_0622 or BBta_1183 or BBta_1248 or BBta_1801 or BBta_3457 or BBta_4224 or BBta_7238 | -
MNXR7284_i: L-Lysine:NAD+ 6-oxidoreductase (deaminating) | H2O + L-lysinium(1+) + NAD(+) <=> H(+) + NADH(2-) + NH4(+) + allysine zwitterion | intracellular | 1.4.1.18 | - | -
MNXR317_i: (S)-2-Amino-6-oxohexanoate hydro-lyase (spontaneous) | H(+) + H2O + L-1-piperideine-6-carboxylate <=> allysine zwitterion | intracellular | 1.4.1.18 | - | -
MNXR3833_i: primary-amine oxidase | H(+) + NH4(+) + 1-methylpyrrolinium + hydrogen peroxide <=> H(+) + N-methylputrescinium(2+) + dioxygen | intracellular | 1.4.3.21, 1.4.3.6 | BBta_1115 | -
MNXR16856_i: primary-amine oxidase | H(+) + H2O + dioxygen + cadaverine <=> H(+) + NH4(+) + hydrogen peroxide + 5-aminopentanal | intracellular | 1.4.3.21 | BBta_1115 | -
MNXR3050_i: putrescine:putrescine 4-aminobutyltransferase (ammonia-forming) | NH4(+) + sym-homospermidinium(3+) <=> 2 putrescine | intracellular | 2.5.1.44 | BBta_1345 or MetaCyc_GJBR_1296_MONOMER | -